One subsystem of AGORA 1.03 Bacillus firmus DS1, a genome-scale metabolic model of Bacillus firmus DS1: 178 reactions and 44 genes (part 2 of 2).

95. 6-methyl-3-oxo-octanoyl-ACPNADP+ oxidoreductase
   6-methyl-3-oxo-octanoyl-ACP + H+ + NADPH <=> 6-methyl-3-hydroxy-octanoyl-ACP + NADP+  (cytosol)
   Genes: g.209412.CDS.628 or g.209412.CDS.1891 or g.209412.CDS.3025 or g.209412.CDS.3824 or g.209412.CDS.469 or g.209412.CDS.2218 or g.209412.CDS.3424 or g.209412.CDS.3789 or g.209412.CDS.4502 or g.209412.CDS.2922 or g.209412.CDS.2094 or g.209412.CDS.981 or g.209412.CDS.3290 or g.209412.CDS.560 or g.209412.CDS.1302 or g.209412.CDS.3122

96. 6-methyl-3-hydroxy-octanoyl-ACP hydro-lyase
   6-methyl-3-hydroxy-octanoyl-ACP => 6-methyl-trans-oct-2-enoyl-ACP + H2O  (cytosol)
   Genes: g.209412.CDS.1087

97. 6mtoct2eACP[c][e]:nad[c]P+ oxidoreductase (A-specific)
   6-methyl-trans-oct-2-enoyl-ACP + H+ + NADPH => 6-methyl-octanoyl-ACP + NADP+  (cytosol)
   Genes: g.209412.CDS.5053

98. 6-methyl-octanoyl-ACPmalonyl-[acyl-carrier-protein] C-acyltransferase (decarboxylating)
   6-methyl-octanoyl-ACP + H+ + Malonyl-[acyl-carrier protein] => 8-methyl-3-oxo-decanoyl-ACP + acyl carrier protein + CO2  (cytosol)
   Genes: g.209412.CDS.15 and (g.209412.CDS.4510 or g.209412.CDS.399)

99. 8-methyl-3-oxo-decanoyl-ACPNADP+ oxidoreductase
   8-methyl-3-oxo-decanoyl-ACP + H+ + NADPH <=> 8-methyl-3-hydroxy-decanoyl-ACP + NADP+  (cytosol)
   Genes: g.209412.CDS.4502 or g.209412.CDS.3789 or g.209412.CDS.3424 or g.209412.CDS.2218 or g.209412.CDS.469 or g.209412.CDS.3025 or g.209412.CDS.3824 or g.209412.CDS.1891 or g.209412.CDS.628 or g.209412.CDS.560 or g.209412.CDS.1302 or g.209412.CDS.3122 or g.209412.CDS.3290 or g.209412.CDS.981 or g.209412.CDS.2094 or g.209412.CDS.2922

100. 8-methyl-3-hydroxy-decanoyl-ACP hydro-lyase
   8-methyl-3-hydroxy-decanoyl-ACP => 8-methyl-trans-dec-2-enoyl-ACP + H2O  (cytosol)
   Genes: g.209412.CDS.1087

101. 8mtdec2eACP[c][e]:nad[c]P+ oxidoreductase (A-specific)
   8-methyl-trans-dec-2-enoyl-ACP + H+ + NADPH => 8-methyl-decanoyl-ACP + NADP+  (cytosol)
   Genes: g.209412.CDS.5053

102. 8-methyl-decanoyl-ACPmalonyl-[acyl-carrier-protein] C-acyltransferase (decarboxylating)
   8-methyl-decanoyl-ACP + H+ + Malonyl-[acyl-carrier protein] => 10-methyl-3-oxo-dodecanoyl-ACP + acyl carrier protein + CO2  (cytosol)
   Genes: g.209412.CDS.15 and (g.209412.CDS.399 or g.209412.CDS.4510)

103. 10-methyl-3-oxo-dodecanoyl-ACPNADP+ oxidoreductase
   10-methyl-3-oxo-dodecanoyl-ACP + H+ + NADPH <=> 10-methyl-3-hydroxy-dodecanoyl-ACP + NADP+  (cytosol)
   Genes: g.209412.CDS.3025 or g.209412.CDS.3824 or g.209412.CDS.1891 or g.209412.CDS.628 or g.209412.CDS.2218 or g.209412.CDS.469 or g.209412.CDS.3424 or g.209412.CDS.3789 or g.209412.CDS.4502 or g.209412.CDS.2922 or g.209412.CDS.981 or g.209412.CDS.2094 or g.209412.CDS.560 or g.209412.CDS.1302 or g.209412.CDS.3122 or g.209412.CDS.3290

104. 10-methyl-3-hydroxy-dodecanoyl-ACP hydro-lyase
   10-methyl-3-hydroxy-dodecanoyl-ACP => 10-methyl-trans-dodec-2-enoyl-ACP + H2O  (cytosol)
   Genes: g.209412.CDS.1087

105. 10mtddec2eACP[c][e]:nad[c]P+ oxidoreductase (A-specific)
   10-methyl-trans-dodec-2-enoyl-ACP + H+ + NADPH => 10-methyl-dodecanoyl-ACP + NADP+  (cytosol)
   Genes: g.209412.CDS.5053

106. 10-methyl-dodecanoyl-ACPmalonyl-[acyl-carrier-protein] C-acyltransferase (decarboxylating)
   10-methyl-dodecanoyl-ACP + H+ + Malonyl-[acyl-carrier protein] => 12-methyl-3-oxo-tetra-decanoyl-ACP + acyl carrier protein + CO2  (cytosol)
   Genes: g.209412.CDS.15 and (g.209412.CDS.399 or g.209412.CDS.4510)

107. 12-methyl-3-oxo-tetra-decanoyl-ACPNADP+ oxidoreductase
   12-methyl-3-oxo-tetra-decanoyl-ACP + H+ + NADPH <=> 12-methyl-3-hydroxy-tetra-decanoyl-ACP + NADP+  (cytosol)
   Genes: g.209412.CDS.2922 or g.209412.CDS.981 or g.209412.CDS.2094 or g.209412.CDS.560 or g.209412.CDS.1302 or g.209412.CDS.3122 or g.209412.CDS.3290 or g.209412.CDS.469 or g.209412.CDS.2218 or g.209412.CDS.3424 or g.209412.CDS.3025 or g.209412.CDS.3824 or g.209412.CDS.1891 or g.209412.CDS.628 or g.209412.CDS.3789 or g.209412.CDS.4502

108. 12-methyl-3-hydroxy-tetra-decanoyl-ACP hydro-lyase
   12-methyl-3-hydroxy-tetra-decanoyl-ACP => 12-methyl-trans-tetra-dec-2-enoyl-ACP + H2O  (cytosol)
   Genes: g.209412.CDS.1087

109. 12mtmrs2eACP[c][e]:nad[c]P+ oxidoreductase (A-specific)
   12-methyl-trans-tetra-dec-2-enoyl-ACP + H+ + NADPH => 12-methyl-tetra-decanoyl-ACP + NADP+  (cytosol)
   Genes: g.209412.CDS.5053

110. 12-methyl-tetra-decanoyl-ACPmalonyl-[acyl-carrier-protein] C-acyltransferase (decarboxylating)
   12-methyl-tetra-decanoyl-ACP + H+ + Malonyl-[acyl-carrier protein] => 14-methyl-3-oxo-hexa-decanoyl-ACP + acyl carrier protein + CO2  (cytosol)
   Genes: g.209412.CDS.15 and (g.209412.CDS.4510 or g.209412.CDS.399)

111. 14-methyl-3-oxo-hexa-decanoyl-ACPNADP+ oxidoreductase
   14-methyl-3-oxo-hexa-decanoyl-ACP + H+ + NADPH <=> 14-methyl-3-hydroxy-hexa-decanoyl-ACP + NADP+  (cytosol)
   Genes: g.209412.CDS.560 or g.209412.CDS.1302 or g.209412.CDS.3122 or g.209412.CDS.3290 or g.209412.CDS.981 or g.209412.CDS.2094 or g.209412.CDS.2922 or g.209412.CDS.4502 or g.209412.CDS.3789 or g.209412.CDS.3025 or g.209412.CDS.3824 or g.209412.CDS.628 or g.209412.CDS.1891 or g.209412.CDS.3424 or g.209412.CDS.2218 or g.209412.CDS.469

112. 14-methyl-3-hydroxy-hexa-decanoyl-ACP hydro-lyase
   14-methyl-3-hydroxy-hexa-decanoyl-ACP => 14-methyl-trans-hexa-dec-2-enoyl-ACP + H2O  (cytosol)
   Genes: g.209412.CDS.1087

113. 14mtpalm2eACP[c][e]:nad[c]P+ oxidoreductase (A-specific)
   14-methyl-trans-hexa-dec-2-enoyl-ACP + H+ + NADPH => 14-methyl-hexa-decanoyl-ACP + NADP+  (cytosol)
   Genes: g.209412.CDS.5053

114. 14-methyl-trans-hexa-dec-2-enoyl-ACPNAD+ oxidoreductase (A-specific)
   14-methyl-trans-hexa-dec-2-enoyl-ACP + H+ + NADH => 14-methyl-hexa-decanoyl-ACP + NAD+  (cytosol)
   Genes: g.209412.CDS.834

115. 12-methyl-trans-tetra-dec-2-enoyl-ACPNAD+ oxidoreductase (A-specific)
   12-methyl-trans-tetra-dec-2-enoyl-ACP + H+ + NADH => 12-methyl-tetra-decanoyl-ACP + NAD+  (cytosol)
   Genes: g.209412.CDS.834

116. 10-methyl-trans-dodec-2-enoyl-ACPNAD+ oxidoreductase (A-specific)
   10-methyl-trans-dodec-2-enoyl-ACP + H+ + NADH => 10-methyl-dodecanoyl-ACP + NAD+  (cytosol)
   Genes: g.209412.CDS.834

117. 8-methyl-trans-dec-2-enoyl-ACPNAD+ oxidoreductase (A-specific)
   8-methyl-trans-dec-2-enoyl-ACP + H+ + NADH => 8-methyl-decanoyl-ACP + NAD+  (cytosol)
   Genes: g.209412.CDS.834

118. 6-methyl-trans-oct-2-enoyl-ACPNAD+ oxidoreductase (A-specific)
   6-methyl-trans-oct-2-enoyl-ACP + H+ + NADH => 6-methyl-octanoyl-ACP + NAD+  (cytosol)
   Genes: g.209412.CDS.834

119. 4-methyl-trans-hex-2-enoyl-ACPNAD+ oxidoreductase (A-specific)
   4-methyl-trans-hex-2-enoyl-ACP + H+ + NADH => 4-methyl-hexanoyl-ACP + NAD+  (cytosol)
   Genes: g.209412.CDS.834

120. 3-hydroxyacyl-CoA dehydratase (3-hydroxyisobutyryl-CoA), EC 4.2.1.17
   2-Methylprop-2-enoyl-CoA + H2O => (S)-3-Hydroxyisobutyryl-CoA  (cytosol)
   Genes: g.209412.CDS.1487 or g.209412.CDS.350 or g.209412.CDS.4900 or g.209412.CDS.2424 or g.209412.CDS.4809 or g.209412.CDS.2396 or g.209412.CDS.3866

121. 3-hydroxyacyl-CoA ((R)-3-hydroxybutanoyl-CoA)
   (R)-3-hydroxybutanoyl-CoA(4-) <=> crotonoyl-CoA(4-) + H2O  (cytosol)
   Genes: g.209412.CDS.756

122. 3-hydroxyacyl-CoA dehydratase (3-hydroxybutanoyl-CoA), EC 4.2.1.150, 4.2.1.17, 4.2.1.55
   (S)-3-hydroxybutanoyl-CoA(4-) <=> crotonoyl-CoA(4-) + H2O  (cytosol)
   Genes: g.209412.CDS.3866 or g.209412.CDS.2396 or g.209412.CDS.4809 or g.209412.CDS.2424 or g.209412.CDS.350 or g.209412.CDS.1487 or g.209412.CDS.4900

123. 2-Methylprop-2-enoyl-CoA (2-Methylbut-2-enoyl-CoA)
   2-methylcrotonoyl-CoA(4-) + H2O <=> (2S,3S)-3-hydroxy-2-methylbutanoyl-CoA(4-)  (cytosol)
   Genes: (g.209412.CDS.2396 or g.209412.CDS.3866 or g.209412.CDS.4809 or g.209412.CDS.2424 or g.209412.CDS.4900 or g.209412.CDS.350 or g.209412.CDS.1487) or g.209412.CDS.1870

124. 3-hydroxyacyl-CoA dehydrogenase (2-Methylacetoacetyl-CoA), EC 1.1.1.178, 1.1.1.35
   (2S,3S)-3-hydroxy-2-methylbutanoyl-CoA(4-) + NAD+ <=> 2-methylacetoacetyl-CoA(4-) + H+ + NADH  (cytosol)
   Genes: ((g.209412.CDS.1870 or g.209412.CDS.4479 or g.209412.CDS.2186 or g.209412.CDS.2411) and g.209412.CDS.1870) or (g.209412.CDS.1870 or g.209412.CDS.4479 or g.209412.CDS.2186 or g.209412.CDS.2411)

125. fatty-acid--CoA ligase (tetradecanoate)
   ATP + CoA + tetradecanoate (n-C14:0) <=> AMP + Diphosphate + Tetradecanoyl-CoA (n-C14:0CoA)  (cytosol)
   Genes: g.209412.CDS.740 or g.209412.CDS.513 or g.209412.CDS.2960 or g.209412.CDS.2379 or g.209412.CDS.2303 or g.209412.CDS.1971 or g.209412.CDS.2033 or g.209412.CDS.2602 or g.209412.CDS.763

126. fatty-acid--CoA ligase (hexadecanoate), EC 6.2.1.3
   ATP + CoA + Hexadecanoate (n-C16:0) <=> AMP + Palmitoyl-CoA (n-C16:0CoA) + Diphosphate  (cytosol)
   Genes: (g.209412.CDS.2602 or g.209412.CDS.763 or g.209412.CDS.740 or g.209412.CDS.2960 or g.209412.CDS.2379 or g.209412.CDS.513 or g.209412.CDS.2303 or g.209412.CDS.2033 or g.209412.CDS.1971) or g.209412.CDS.2960

127. Fatty-Acid- Coenzyme A Ligase (Hexadecenoate)
   ATP + CoA + Hexadecenoate (n-C16:1) <=> AMP + Hexadecenoyl-CoA (n-C16:1CoA) + Diphosphate  (cytosol)
   Genes: g.209412.CDS.513 or g.209412.CDS.2379 or g.209412.CDS.2960 or g.209412.CDS.740 or g.209412.CDS.1971 or g.209412.CDS.2033 or g.209412.CDS.2303 or g.209412.CDS.2602 or g.209412.CDS.763

128. fatty-acid--CoA ligase (octadecanoate), EC 6.2.1.3
   ATP + CoA + octadecanoate (n-C18:0) <=> AMP + Diphosphate + Stearoyl-CoA (n-C18:0CoA)  (cytosol)
   Genes: g.209412.CDS.2602 or g.209412.CDS.763 or g.209412.CDS.740 or g.209412.CDS.2960 or g.209412.CDS.2379 or g.209412.CDS.513 or g.209412.CDS.2303 or g.209412.CDS.2033 or g.209412.CDS.1971

129. fatty-acid--CoA ligase (octadecenoate)
   ATP + CoA + octadecenoate (n-C18:1) <=> AMP + Octadecenoyl-CoA (n-C18:1CoA) + Diphosphate  (cytosol)
   Genes: g.209412.CDS.2602 or g.209412.CDS.763 or g.209412.CDS.740 or g.209412.CDS.2379 or g.209412.CDS.2960 or g.209412.CDS.513 or g.209412.CDS.2303 or g.209412.CDS.2033 or g.209412.CDS.1971

130. fatty-acid--CoA ligase (ANTEISO15)
   ATP + CoA + Fatty acid (Anteiso-C15:0) <=> fa4coa,Anteiso-C15:0 CoA Anteisopentadecanoyl-CoA + AMP + Diphosphate  (cytosol)
   Genes: g.209412.CDS.2033 or g.209412.CDS.1971 or g.209412.CDS.2303 or g.209412.CDS.2960 or g.209412.CDS.2379 or g.209412.CDS.513 or g.209412.CDS.740 or g.209412.CDS.763 or g.209412.CDS.2602

131. fatty-acid--CoA ligase (ANTEISO17)
   ATP + CoA + Fatty acid (Anteiso-C17:0) <=> fa12coa,Anteiso-C17:0 CoA Anteisoheptadecanoyl-CoA + AMP + Diphosphate  (cytosol)
   Genes: g.209412.CDS.2303 or g.209412.CDS.1971 or g.209412.CDS.2033 or g.209412.CDS.740 or g.209412.CDS.513 or g.209412.CDS.2960 or g.209412.CDS.2379 or g.209412.CDS.763 or g.209412.CDS.2602

132. fatty-acid--CoA ligase (ISO14)
   ATP + CoA + Fatty acid (Iso-C14:0) <=> AMP + fa1coa,Iso-C14:0 CoA Isotetradecanoyl-CoA + Diphosphate  (cytosol)
   Genes: g.209412.CDS.2379 or g.209412.CDS.2960 or g.209412.CDS.513 or g.209412.CDS.740 or g.209412.CDS.2033 or g.209412.CDS.1971 or g.209412.CDS.2303 or g.209412.CDS.2602 or g.209412.CDS.763

133. fatty-acid--CoA ligase (ISO15)
   ATP + CoA + Fatty acid (Iso-C15:0) <=> AMP + fa3coa,Iso-C15:0 CoA Isopentadecanoyl-CoA + Diphosphate  (cytosol)
   Genes: g.209412.CDS.2602 or g.209412.CDS.763 or g.209412.CDS.513 or g.209412.CDS.2960 or g.209412.CDS.2379 or g.209412.CDS.740 or g.209412.CDS.1971 or g.209412.CDS.2033 or g.209412.CDS.2303

134. fatty-acid--CoA ligase (ISO16)
   ATP + CoA + Fatty acid (iso-C16:0) <=> AMP + fa6coa,Iso-C16:0 CoA Isohexadecanoyl-CoA + Diphosphate  (cytosol)
   Genes: g.209412.CDS.1971 or g.209412.CDS.2033 or g.209412.CDS.2303 or g.209412.CDS.513 or g.209412.CDS.2379 or g.209412.CDS.2960 or g.209412.CDS.740 or g.209412.CDS.763 or g.209412.CDS.2602

135. fatty-acid--CoA ligase (ISO17)
   ATP + CoA + Fatty acid (Iso-C17:0) <=> AMP + fa11coa, Iso-C17:0 CoA Isoheptadecanoyl-CoA + Diphosphate  (cytosol)
   Genes: g.209412.CDS.2602 or g.209412.CDS.763 or g.209412.CDS.740 or g.209412.CDS.513 or g.209412.CDS.2379 or g.209412.CDS.2960 or g.209412.CDS.2303 or g.209412.CDS.1971 or g.209412.CDS.2033

136. 3-hydroxyacyl-CoA dehydrogenase (acetoacetyl-CoA), EC 1.1.1.35
   Acetoacetyl-CoA + H+ + NADH <=> (S)-3-hydroxybutanoyl-CoA(4-) + NAD+  (cytosol)
   Genes: ((g.209412.CDS.4479 or g.209412.CDS.2411 or g.209412.CDS.2186 or g.209412.CDS.1870) and g.209412.CDS.1870) or (g.209412.CDS.2186 or g.209412.CDS.2411 or g.209412.CDS.4479 or g.209412.CDS.1870)

137. 3-hydroxyacyl-CoA dehydrogenase (3-oxohexanoyl-CoA), EC 1.1.1.211, 1.1.1.35
   3-Oxohexanoyl-CoA + H+ + NADH <=> (S)-3-Hydroxyhexanoyl-CoA + NAD+  (cytosol)
   Genes: (g.209412.CDS.1870 and (g.209412.CDS.1870 or g.209412.CDS.2411 or g.209412.CDS.2186 or g.209412.CDS.4479)) or (g.209412.CDS.4479 or g.209412.CDS.2411 or g.209412.CDS.2186 or g.209412.CDS.1870)

138. 3-hydroxyacyl-CoA dehydrogenase (3-oxooctanoyl-CoA), EC 1.1.1.211, 1.1.1.35
   3-Oxooctanoyl-CoA + H+ + NADH <=> (S)-3-Hydroxyoctanoyl-CoA + NAD+  (cytosol)
   Genes: (g.209412.CDS.1870 and (g.209412.CDS.2411 or g.209412.CDS.2186 or g.209412.CDS.4479 or g.209412.CDS.1870)) or (g.209412.CDS.4479 or g.209412.CDS.2411 or g.209412.CDS.2186 or g.209412.CDS.1870)

139. 3-hydroxyacyl-CoA dehydratase (3-hydroxyoctanoyl-CoA), EC 4.2.1.17, 4.2.1.74
   (S)-3-Hydroxyoctanoyl-CoA <=> H2O + trans-Oct-2-enoyl-CoA  (cytosol)
   Genes: g.209412.CDS.2396 or g.209412.CDS.3866 or g.209412.CDS.4809 or g.209412.CDS.2424 or g.209412.CDS.350 or g.209412.CDS.4900 or g.209412.CDS.1487

140. acyl-CoA dehydrogenase (octanoyl-CoA), reversed
   H+ + NADH + trans-Oct-2-enoyl-CoA => NAD+ + Octanoyl-CoA (n-C8:0CoA)  (cytosol)
   Genes: g.209412.CDS.3003

141. 3-hydroxyacyl-CoA dehydrogenase (3-oxodecanoyl-CoA), EC 1.1.1.211, 1.1.1.35
   3-Oxodecanoyl-CoA + H+ + NADH <=> (S)-3-Hydroxydecanoyl-CoA + NAD+  (cytosol)
   Genes: ((g.209412.CDS.1870 or g.209412.CDS.2411 or g.209412.CDS.2186 or g.209412.CDS.4479) and g.209412.CDS.1870) or (g.209412.CDS.1870 or g.209412.CDS.4479 or g.209412.CDS.2186 or g.209412.CDS.2411)

142. 3-hydroxyacyl-CoA dehydratase (3-hydroxydecanoyl-CoA), EC 4.2.1.17, 4.2.1.74
   (S)-3-Hydroxydecanoyl-CoA <=> trans-Dec-2-enoyl-CoA + H2O  (cytosol)
   Genes: g.209412.CDS.350 or g.209412.CDS.4900 or g.209412.CDS.1487 or g.209412.CDS.2424 or g.209412.CDS.4809 or g.209412.CDS.2396 or g.209412.CDS.3866

143. acyl-CoA dehydrogenase (decanoyl-CoA), reversed
   trans-Dec-2-enoyl-CoA + H+ + NADH => Decanoyl-CoA (n-C10:0CoA) + NAD+  (cytosol)
   Genes: g.209412.CDS.3003

144. 3-hydroxyacyl-CoA dehydrogenase (3-oxododecanoyl-CoA), EC 1.1.1.211, 1.1.1.35
   3-Oxododecanoyl-CoA + H+ + NADH <=> (S)-3-Hydroxydodecanoyl-CoA + NAD+  (cytosol)
   Genes: ((g.209412.CDS.1870 or g.209412.CDS.4479 or g.209412.CDS.2186 or g.209412.CDS.2411) and g.209412.CDS.1870) or (g.209412.CDS.2411 or g.209412.CDS.2186 or g.209412.CDS.4479 or g.209412.CDS.1870)

145. 3-hydroxyacyl-CoA dehydratase (3-hydroxydodecanoyl-CoA), EC 4.2.1.17, 4.2.1.74
   (S)-3-Hydroxydodecanoyl-CoA <=> trans-Dodec-2-enoyl-CoA + H2O  (cytosol)
   Genes: g.209412.CDS.4900 or g.209412.CDS.350 or g.209412.CDS.1487 or g.209412.CDS.2424 or g.209412.CDS.4809 or g.209412.CDS.3866 or g.209412.CDS.2396

146. acyl-CoA dehydrogenase (dodecanoyl-CoA), reversed
   trans-Dodec-2-enoyl-CoA + H+ + NADH => Dodecanoyl-CoA (n-C12:0CoA) + NAD+  (cytosol)
   Genes: g.209412.CDS.3003

147. 3-hydroxyacyl-CoA dehydrogenase (3-oxotetradecanoyl-CoA), EC 1.1.1.211, 1.1.1.35
   3-Oxotetradecanoyl-CoA + H+ + NADH <=> (S)-3-Hydroxytetradecanoyl-CoA + NAD+  (cytosol)
   Genes: (g.209412.CDS.1870 and (g.209412.CDS.4479 or g.209412.CDS.2186 or g.209412.CDS.2411 or g.209412.CDS.1870)) or (g.209412.CDS.4479 or g.209412.CDS.2186 or g.209412.CDS.2411 or g.209412.CDS.1870)

148. 3-hydroxyacyl-CoA dehydratase (3-hydroxytetradecanoyl-CoA), EC 4.2.1.17, 4.2.1.74
   (S)-3-Hydroxytetradecanoyl-CoA <=> H2O + trans-Tetradec-2-enoyl-CoA  (cytosol)
   Genes: g.209412.CDS.4809 or g.209412.CDS.3866 or g.209412.CDS.2396 or g.209412.CDS.1487 or g.209412.CDS.350 or g.209412.CDS.4900 or g.209412.CDS.2424

149. acyl-CoA dehydrogenase (tetradecanoyl-CoA), reversed
   H+ + NADH + trans-Tetradec-2-enoyl-CoA => NAD+ + Tetradecanoyl-CoA (n-C14:0CoA)  (cytosol)
   Genes: g.209412.CDS.3003

150. 3-hydroxyacyl-CoA dehydrogenase (3-oxohexadecanoyl-CoA), EC 1.1.1.211, 1.1.1.35
   3-oxopalmitoyl-CoA(4-) + H+ + NADH <=> (S)-3-Hydroxyhexadecanoyl-CoA + NAD+  (cytosol)
   Genes: ((g.209412.CDS.2186 or g.209412.CDS.2411 or g.209412.CDS.4479 or g.209412.CDS.1870) and g.209412.CDS.1870) or (g.209412.CDS.1870 or g.209412.CDS.4479 or g.209412.CDS.2186 or g.209412.CDS.2411)

151. 3-hydroxyacyl-CoA dehydratase (3-hydroxyhexadecanoyl-CoA), EC 4.2.1.17, 4.2.1.74
   (S)-3-Hydroxyhexadecanoyl-CoA <=> H2O + trans-Hexadec-2-enoyl-CoA  (cytosol)
   Genes: g.209412.CDS.4809 or g.209412.CDS.2396 or g.209412.CDS.3866 or g.209412.CDS.350 or g.209412.CDS.1487 or g.209412.CDS.4900 or g.209412.CDS.2424

152. acyl-CoA dehydrogenase (hexadecanoyl-CoA), irreversible
   H+ + trans-Hexadec-2-enoyl-CoA + NADH => NAD+ + Palmitoyl-CoA (n-C16:0CoA)  (cytosol)
   Genes: g.209412.CDS.3003

153. 3-hydroxyadipyl-CoA dehydrogenase (NADH), EC 1.1.1.157, 1.1.1.35
   (3S)-3-Hydroxyadipyl-CoA + NAD+ => H+ + NADH + 3-Oxoadipyl-CoA  (cytosol)
   Genes: (g.209412.CDS.1870 and (g.209412.CDS.2186 or g.209412.CDS.2411 or g.209412.CDS.4479 or g.209412.CDS.1870)) or (g.209412.CDS.2186 or g.209412.CDS.2411 or g.209412.CDS.4479 or g.209412.CDS.1870)

154. beta-ketoacyl-ACP synthase, EC 2.3.1.-, 2.3.1.179, 2.3.1.180
   Acetyl-ACP + H+ + Malonyl-[acyl-carrier protein] => acyl carrier protein + Acetoacetyl-ACP + CO2  (cytosol)
   Genes: (g.209412.CDS.399 or g.209412.CDS.4510) and g.209412.CDS.15

155. 3-oxoacyl-[acyl-carrier-protein] reductase (n-C4:0), EC 1.1.1.100
   Acetoacetyl-ACP + H+ + NADPH <=> (3R)-3-Hydroxyacyl-[acyl-carrier protein] + NADP+  (cytosol)
   Genes: g.209412.CDS.4502 or g.209412.CDS.3789 or g.209412.CDS.3424 or g.209412.CDS.2218 or g.209412.CDS.469 or g.209412.CDS.1891 or g.209412.CDS.628 or g.209412.CDS.3824 or g.209412.CDS.3025 or g.209412.CDS.3290 or g.209412.CDS.560 or g.209412.CDS.1302 or g.209412.CDS.3122 or g.209412.CDS.2094 or g.209412.CDS.981 or g.209412.CDS.2922

156. 3-hydroxyacyl-[acyl-carrier-protein] dehydratase (n-C4:0), EC 4.2.1.58
   (3R)-3-Hydroxyacyl-[acyl-carrier protein] => But-2-enoyl-[acyl-carrier protein] + H2O  (cytosol)
   Genes: g.209412.CDS.1087

157. enoyl-[acyl-carrier-protein] reductase (NADH) (n-C4:0), EC 2.3.1.-
   But-2-enoyl-[acyl-carrier protein] + H+ + NADH => Butyryl-ACP (n-C4:0ACP) + NAD+  (cytosol)
   Genes: g.209412.CDS.834

158. 3-oxoacyl-[acyl-carrier-protein] synthase (n-C6:0), EC 2.3.1.86
   Butyryl-ACP (n-C4:0ACP) + H+ + Malonyl-[acyl-carrier protein] => 3-Oxohexanoyl-[acyl-carrier protein] + acyl carrier protein + CO2  (cytosol)
   Genes: g.209412.CDS.15 and (g.209412.CDS.399 or g.209412.CDS.4510)

159. 3-oxoacyl-[acyl-carrier-protein] reductase (n-C6:0), EC 1.1.1.100, 2.3.1.-, 2.3.1.85
   3-Oxohexanoyl-[acyl-carrier protein] + H+ + NADPH <=> (R)-3-Hydroxyhexanoyl-[acyl-carrier protein] + NADP+  (cytosol)
   Genes: g.209412.CDS.981 or g.209412.CDS.2094 or g.209412.CDS.2922 or g.209412.CDS.560 or g.209412.CDS.1302 or g.209412.CDS.3122 or g.209412.CDS.3290 or g.209412.CDS.3824 or g.209412.CDS.3025 or g.209412.CDS.1891 or g.209412.CDS.628 or g.209412.CDS.3424 or g.209412.CDS.2218 or g.209412.CDS.469 or g.209412.CDS.4502 or g.209412.CDS.3789

160. 3-hydroxyacyl-[acyl-carrier-protein] dehydratase (n-C6:0), EC 2.3.1.-, 2.3.1.85, 2.3.1.86
   (R)-3-Hydroxyhexanoyl-[acyl-carrier protein] => H2O + trans-Hex-2-enoyl-[acyl-carrier protein]  (cytosol)
   Genes: g.209412.CDS.1087

161. enoyl-[acyl-carrier-protein] reductase (NADH) (n-C6:0), EC 2.3.1.-
   H+ + NADH + trans-Hex-2-enoyl-[acyl-carrier protein] => Hexanoyl-ACP (n-C6:0ACP) + NAD+  (cytosol)
   Genes: g.209412.CDS.834

162. 3-oxoacyl-[acyl-carrier-protein] synthase (n-C8:0), EC 2.3.1.86
   H+ + Hexanoyl-ACP (n-C6:0ACP) + Malonyl-[acyl-carrier protein] => 3-Oxooctanoyl-[acyl-carrier protein] + acyl carrier protein + CO2  (cytosol)
   Genes: (g.209412.CDS.4510 or g.209412.CDS.399) and g.209412.CDS.15

163. 3-oxoacyl-[acyl-carrier-protein] reductase (n-C8:0), EC 1.1.1.100, 2.3.1.-, 2.3.1.85
   3-Oxooctanoyl-[acyl-carrier protein] + H+ + NADPH <=> (R)-3-Hydroxyoctanoyl-[acyl-carrier protein] + NADP+  (cytosol)
   Genes: g.209412.CDS.2094 or g.209412.CDS.981 or g.209412.CDS.2922 or g.209412.CDS.3290 or g.209412.CDS.1302 or g.209412.CDS.560 or g.209412.CDS.3122 or g.209412.CDS.628 or g.209412.CDS.1891 or g.209412.CDS.3824 or g.209412.CDS.3025 or g.209412.CDS.3424 or g.209412.CDS.469 or g.209412.CDS.2218 or g.209412.CDS.4502 or g.209412.CDS.3789

164. 3-hydroxyacyl-[acyl-carrier-protein] dehydratase (n-C8:0), EC 2.3.1.-, 2.3.1.85, 2.3.1.86
   (R)-3-Hydroxyoctanoyl-[acyl-carrier protein] => H2O + trans-Oct-2-enoyl-[acyl-carrier protein]  (cytosol)
   Genes: g.209412.CDS.1087

165. enoyl-[acyl-carrier-protein] reductase (NADH) (n-C8:0), EC 2.3.1.-
   H+ + NADH + trans-Oct-2-enoyl-[acyl-carrier protein] => NAD+ + Octanoyl-ACP (n-C8:0ACP)  (cytosol)
   Genes: g.209412.CDS.834

166. 3-oxoacyl-[acyl-carrier-protein] synthase (n-C10:0), EC 2.3.1.86
   H+ + Malonyl-[acyl-carrier protein] + Octanoyl-ACP (n-C8:0ACP) => 3-Oxodecanoyl-[acyl-carrier protein] + acyl carrier protein + CO2  (cytosol)
   Genes: g.209412.CDS.15 and (g.209412.CDS.4510 or g.209412.CDS.399)

167. 3-oxoacyl-[acyl-carrier-protein] reductase (n-C10:0), EC 1.1.1.100, 2.3.1.-, 2.3.1.85
   3-Oxodecanoyl-[acyl-carrier protein] + H+ + NADPH <=> (R)-3-Hydroxydecanoyl-[acyl-carrier protein] + NADP+  (cytosol)
   Genes: g.209412.CDS.2094 or g.209412.CDS.981 or g.209412.CDS.2922 or g.209412.CDS.3290 or g.209412.CDS.560 or g.209412.CDS.1302 or g.209412.CDS.3122 or g.209412.CDS.628 or g.209412.CDS.1891 or g.209412.CDS.3824 or g.209412.CDS.3025 or g.209412.CDS.3424 or g.209412.CDS.2218 or g.209412.CDS.469 or g.209412.CDS.4502 or g.209412.CDS.3789

168. 3-hydroxyacyl-[acyl-carrier-protein] dehydratase (n-C10:0), EC 2.3.1.-, 2.3.1.85, 2.3.1.86
   (R)-3-Hydroxydecanoyl-[acyl-carrier protein] => H2O + trans-Dec-2-enoyl-[acyl-carrier protein]  (cytosol)
   Genes: g.209412.CDS.1087

169. enoyl-[acyl-carrier-protein] reductase (NADH) (n-C10:0), EC 2.3.1.-
   H+ + NADH + trans-Dec-2-enoyl-[acyl-carrier protein] => Decanoyl-ACP (n-C10:0ACP) + NAD+  (cytosol)
   Genes: g.209412.CDS.834

170. 3-oxoacyl-[acyl-carrier-protein] synthase (n-C12:0), EC 2.3.1.86
   Decanoyl-ACP (n-C10:0ACP) + H+ + Malonyl-[acyl-carrier protein] => 3-Oxododecanoyl-[acyl-carrier protein] + acyl carrier protein + CO2  (cytosol)
   Genes: (g.209412.CDS.399 or g.209412.CDS.4510) and g.209412.CDS.15

171. 3-oxoacyl-[acyl-carrier-protein] reductase (n-C12:0), EC 1.1.1.100, 2.3.1.-, 2.3.1.85
   3-Oxododecanoyl-[acyl-carrier protein] + H+ + NADPH <=> (R)-3-Hydroxydodecanoyl-[acyl-carrier protein] + NADP+  (cytosol)
   Genes: g.209412.CDS.3424 or g.209412.CDS.469 or g.209412.CDS.2218 or g.209412.CDS.628 or g.209412.CDS.1891 or g.209412.CDS.3824 or g.209412.CDS.3025 or g.209412.CDS.4502 or g.209412.CDS.3789 or g.209412.CDS.2094 or g.209412.CDS.981 or g.209412.CDS.2922 or g.209412.CDS.3290 or g.209412.CDS.1302 or g.209412.CDS.560 or g.209412.CDS.3122

172. 3-hydroxyacyl-[acyl-carrier-protein] dehydratase (n-C12:0), EC 2.3.1.-, 2.3.1.85, 2.3.1.86
   (R)-3-Hydroxydodecanoyl-[acyl-carrier protein] => H2O + trans-Dodec-2-enoyl-[acyl-carrier protein]  (cytosol)
   Genes: g.209412.CDS.1087

173. enoyl-[acyl-carrier-protein] reductase (NADH) (n-C12:0), EC 2.3.1.-
   H+ + NADH + trans-Dodec-2-enoyl-[acyl-carrier protein] => Dodecanoyl-ACP (n-C12:0ACP) + NAD+  (cytosol)
   Genes: g.209412.CDS.834

174. enoyl-[acyl-carrier-protein] reductase (NADPH) (n-C12:0), EC 2.3.1.86
   H+ + NADPH + trans-Dodec-2-enoyl-[acyl-carrier protein] => Dodecanoyl-ACP (n-C12:0ACP) + NADP+  (cytosol)
   Genes: g.209412.CDS.5053

175. enoyl-[acyl-carrier-protein] reductase (NADPH) (n-C10:0), EC 2.3.1.86
   H+ + NADPH + trans-Dec-2-enoyl-[acyl-carrier protein] => Decanoyl-ACP (n-C10:0ACP) + NADP+  (cytosol)
   Genes: g.209412.CDS.5053

176. enoyl-[acyl-carrier-protein] reductase (NADPH) (n-C8:0), EC 2.3.1.86
   H+ + NADPH + trans-Oct-2-enoyl-[acyl-carrier protein] => NADP+ + Octanoyl-ACP (n-C8:0ACP)  (cytosol)
   Genes: g.209412.CDS.5053

177. enoyl-[acyl-carrier-protein] reductase (NADPH) (n-C6:0), EC 2.3.1.86
   H+ + NADPH + trans-Hex-2-enoyl-[acyl-carrier protein] => Hexanoyl-ACP (n-C6:0ACP) + NADP+  (cytosol)
   Genes: g.209412.CDS.5053

178. enoyl-[acyl-carrier-protein] reductase (NADPH) (n-C4:0), EC 2.3.1.86
   But-2-enoyl-[acyl-carrier protein] + H+ + NADPH => Butyryl-ACP (n-C4:0ACP) + NADP+  (cytosol)
   Genes: g.209412.CDS.5053

Subsystem: Fatty acid synthesis